iAO358 (areias03/tmCOM): Butanoate metabolism
Organism: an organism or community that the file does not name
4 reactions.

1. aldB
   2-acetolactate <-> CO2 + 2-acetoin  (cytoplasm)

2. butB
   H(+) + 2-acetoin + NADH <-> (R,R)-butane-2,3-diol + NAD(+)  (cytoplasm)

3. chem
   O2 + 2-acetolactate -> CO2 + diacetyl  (cytoplasm)

4. butA
   H(+) + NADH + diacetyl -> 2-acetoin + NAD(+)  (cytoplasm)